One subsystem of KBase model GCF_000014345.1, a genome-scale metabolic model of Rickettsia canadensis str. McKiel: 9 reactions and 2 genes.
The model file names no subsystems; reactions are grouped by the subsystem or pathway that their identifiers have in BiGG, VMH, KEGG or MetaCyc, so a group may be only a fragment of its pathway.

reaction | equation | compartment | EC | gene rule | PMID
GTP 8,9-hydrolase | H2O + GTP -> Formamidopyrimidine nucleoside triphosphate | cytosol | 3.5.4.16 | A1E_RS03140 | -
formamidopyrimidine nucleoside triphosphate amidohydrolase | H2O + Formamidopyrimidine nucleoside triphosphate <-> Formate + H+ + 2,5-Diaminopyrimidine nucleoside triphosphate | cytosol | 3.5.4.16 | A1E_RS03140 | -
2,5-Diaminopyrimidine nucleoside triphosphate mutase | 2,5-Diaminopyrimidine nucleoside triphosphate <-> 2,5-Diamino-6-(5'-triphosphoryl-3',4'-trihydroxy-2'-oxopentyl)- amino-4-oxopyrimidine | cytosol | 3.5.4.16 | A1E_RS03140 | -
2-Amino-4-hydroxy-6-(erythro-1,2,3-trihydroxypropyl) dihydropteridine triphosphate hydrolase | 2,5-Diamino-6-(5'-triphosphoryl-3',4'-trihydroxy-2'-oxopentyl)- amino-4-oxopyrimidine -> H2O + 7,8-Dihydroneopterin 3'-triphosphate | cytosol | 3.5.4.16 | A1E_RS03140 | -
2-Amino-4-hydroxy-6-(erythro-1,2,3-trihydroxypropyl) dihydropteridine triphosphate phosphohydrolase (alkaline optimum) | 3 H2O + 7,8-Dihydroneopterin 3'-triphosphate -> 3 Phosphate + 3 H+ + Dihydroneopterin | cytosol | 3.1.3.1 | - | -
2-amino-4-hydroxy-6-(D-erythro-1,2,3-trihydroxypropyl)-7,8-dihydropteridine glycolaldehyde-lyase | Dihydroneopterin -> Glycolaldehyde + 6-hydroxymethyl dihydropterin | cytosol | 4.1.2.25 | - | -
2-amino-4-hydroxy-6-hydroxymethyl-7,8-dihydropteridine:4-aminobenzoate 2-amino-4-hydroxydihydropteridine-6-methenyltransferase | ABEE + 6-hydroxymethyl dihydropterin -> H2O + Dihydropteroate | cytosol | 2.5.1.15 | - | -
7,8-dihydropteroate:L-glutamate ligase (ADP-forming) | ATP + L-Glutamate + Dihydropteroate -> ADP + Phosphate + H+ + Dihydrofolate | cytosol | 6.3.2.12, 6.3.2.17 | A1E_RS02565 | -
Tetrahydrofolate:L-glutamate gamma-ligase (ADP-forming) | ATP + L-Glutamate + Tetrahydrofolate -> ADP + Phosphate + H+ + THF-L-glutamate | cytosol | 6.3.2.17 | A1E_RS02565 | -

Genes: A1E_RS03140, A1E_RS02565

Subsystem: Folate biosynthesis